Pentose and glucuronate interconversions - Pseudomonas alvandae B21-020
KEGG pathway pcas00040
Organism: Pseudomonas alvandae B21-020 (Prokaryotes > Bacteria > other Gammaproteobacteria > Pseudomonas)
Genes are placed on KEGG's reference pathway by orthology. The organism may not use every step.
Class: Metabolism > Carbohydrate metabolism

Reactions:
UDP-glucose <=> UDP-glucuronate. UDP-glucose + H2O + 2 NAD+ <=> UDP-glucuronate + 2 NADH + 2 H+ (R00286, EC 1.1.1.22). Catalysed by UDPglucose 6-dehydrogenase: LOY40_14205, LOY40_19255.
D-Xylulose <=> D-Xylulose 5-phosphate. ATP + D-Xylulose <=> ADP + D-Xylulose 5-phosphate (R01639, EC 2.7.1.17). Catalysed by xylulokinase: LOY40_17485, xylB (LOY40_12995).
D-Glucose 1-phosphate => UDP-glucose. UTP + D-Glucose 1-phosphate <=> Diphosphate + UDP-glucose (R00289, EC 2.7.7.9). Catalysed by UTP--glucose-1-phosphate uridylyltransferase: galU (LOY40_11295).
D-Fructuronate <=> D-Mannonate. D-Mannonate + NAD+ <=> D-Fructuronate + NADH + H+ (R02454, EC 1.1.1.57). Catalysed by fructuronate reductase: LOY40_15915.
D-Mannonate <=> 2-Dehydro-3-deoxy-D-gluconate. D-Mannonate <=> 2-Dehydro-3-deoxy-D-gluconate + H2O (R05606, EC 4.2.1.8). Catalysed by mannonate dehydratase: uxuA (LOY40_15910); mannonate dehydratase: LOY40_15930.
L-Gulonate <=> D-Fructuronate. L-Gulonate + NAD+ <=> D-Fructuronate + NADH + H+ (R10848, EC 1.1.1.380). Catalysed by L-gulonate 5-dehydrogenase: LOY40_15925.
D-Xylonate <=> 2-Dehydro-3-deoxy-D-xylonate. D-Xylonate <=> 2-Dehydro-3-deoxy-D-xylonate + H2O (R02429, EC 4.2.1.82). Catalysed by xylonate dehydratase: LOY40_16135.
2,5-Dioxopentanoate => 2-Oxoglutarate. 2,5-Dioxopentanoate + NADP+ + H2O <=> 2-Oxoglutarate + NADPH + H+ (R00264, EC 1.2.1.26). Catalysed by 2,5-dioxopentanoate dehydrogenase: LOY40_11975.
2,5-Dioxopentanoate => 2-Oxoglutarate. 2,5-Dioxopentanoate + NAD+ + H2O <=> 2-Oxoglutarate + NADH + H+ (R11768, EC 1.2.1.-). Catalysed by alpha-ketoglutaric semialdehyde dehydrogenase: LOY40_04285.
D-Xylose <=> D-Xylulose (R01432, EC 5.3.1.5). Catalysed by xylose isomerase: xylA (LOY40_15690).
D-Ribulose 5-phosphate <=> D-Xylulose 5-phosphate (R01529, EC 5.1.3.1). Catalysed by ribulose-phosphate 3-epimerase: rpe (LOY40_26255).
D-Ribulose 1-phosphate <=> Glycerone phosphate + Glycolaldehyde (R12696, EC 4.1.2.17). Catalysed by L-fuculose-phosphate aldolase: LOY40_17480.
